One subsystem of modelKMX_Hemoglobin (edkerk/pcSecYeastSpecies), a genome-scale metabolic model of an organism or community that the file does not name: 21465 reactions and 269 genes (part 57 of 97).
The model file names no subsystems; reactions are grouped by the subsystem or pathway that their identifiers have in BiGG, VMH, KEGG or MetaCyc, so a group may be only a fragment of its pathway.

11208. KLMA_50290 Signal peptidase
   H2O [cytoplasm] + KLMA 50290 translocate 3 [cytoplasm] => KLMA_50290 [endoplasmic reticulum] + KLMA_50290_sp [endoplasmic reticulum]

11209. KLMA_50290_ERNG_NG_OSTC_complex ER N-glycosylation
   8 Glucose(3)Mannose(9)GlucoseNAc(2)-PP-dolichol [endoplasmic reticulum] + KLMA_50290 [endoplasmic reticulum] => 8 dolichyl phosphate[endoplasmic reticulum] + KLMA_50290_G3M9 [endoplasmic reticulum]

11210. KLMA_50290_export sp to cytosol
   KLMA_50290_sp [endoplasmic reticulum] => KLMA 50290 sp [cytoplasm]

11211. KLMA_50290_M9_Survaliancecplx formation of misfoled protein_Yos9p_Hrd1p_Hrd3p
   8 Ubiquitin for Transfer [cytoplasm] + KLMA_50290_M9_misf_G5 [endoplasmic reticulum] => 8 Ubiquitin [cytoplasm] + KLMA 50290 M9 misf G6 [cytoplasm]

11212. KLMA 50290 M9 ERAD sec Dsk2p Rad23p Png1p Uba1p complex
   KLMA 50290 M9 misf G6 [cytoplasm] => 16 N-acetyl-alpha-D-glucosamine 1-phosphate [cytoplasm] + 56 D-mannose [endoplasmic reticulum] + KLMA 50290 misfolding [cytoplasm]

11213. KLMA 50290 M8 GNG G4 mature LDSV Arf1p Sec3p Sec5p Sec6p Sec8p Sec10p Sec15p Exo70p Exo84p Sec4p Chc1p Clc1p
   H2O [cytoplasm] + GTP [cytoplasm] + KLMA 50290 M8 GNG G4 mature[Golgi] [Golgi] => H+ [cytoplasm] + phosphate [cytoplasm] + GDP [cytoplasm] + KLMA_50290_folding [cell envelope]

11214. r_1222_5_complex_formation
   KLMA_50290_folding [cell envelope] => r 1222 5 complex [cytoplasm]

11215. r_1232_5_complex_formation
   KLMA_50290_folding [cell envelope] => r 1232 5 complex [cytoplasm]

11216. r_1234_5_complex_formation
   KLMA_50290_folding [cell envelope] => r 1234 5 complex [cytoplasm]

11217. r_1236_5_complex_formation
   KLMA_50290_folding [cell envelope] => r 1236 5 complex [cytoplasm]

11218. r_1240_5_complex_formation
   KLMA_50290_folding [cell envelope] => r 1240 5 complex [cytoplasm]

11219. r_1248_10_complex_formation
   KLMA_50290_folding [cell envelope] => r 1248 10 complex [cytoplasm]

11220. r_1260_10_complex_formation
   KLMA_50290_folding [cell envelope] => r 1260 10 complex [cytoplasm]

11221. r_1276_5_complex_formation
   KLMA_50290_folding [cell envelope] => r 1276 5 complex [cytoplasm]

11222. r_1277_5_complex_formation
   KLMA_50290_folding [cell envelope] => r 1277 5 complex [cytoplasm]

11223. r_1278_5_complex_formation
   KLMA_50290_folding [cell envelope] => r 1278 5 complex [cytoplasm]

11224. r_1288_5_complex_formation
   KLMA_50290_folding [cell envelope] => r 1288 5 complex [cytoplasm]

11225. r_1307_5_complex_formation
   KLMA_50290_folding [cell envelope] => r 1307 5 complex [cytoplasm]

11226. r_1308_5_complex_formation
   KLMA_50290_folding [cell envelope] => r 1308 5 complex [cytoplasm]

11227. Importing KLMA_50295 into n
   KLMA 50295 peptide [cytoplasm] => KLMA 50295 peptide [nucleus]

11228. export KLMA_50295 subunit from n
   KLMA 50295 subunit [nucleus] => KLMA 50295 subunit [cytoplasm]

11229. Importing KLMA_50297 into m
   KLMA 50297 peptide [cytoplasm] => KLMA 50297 peptide [mitochondrion]

11230. export KLMA_50297 subunit from m
   KLMA 50297 subunit [mitochondrion] => KLMA 50297 subunit [cytoplasm]

11231. Importing KLMA_50301 into m
   KLMA 50301 peptide [cytoplasm] => KLMA 50301 peptide [mitochondrion]

11232. export KLMA_50301 subunit from m
   KLMA 50301 subunit [mitochondrion] => KLMA 50301 subunit [cytoplasm]

11233. KLMA_50327 Signal peptidase
   H2O [cytoplasm] + KLMA 50327 translocate 3 [cytoplasm] => KLMA_50327 [endoplasmic reticulum] + KLMA_50327_sp [endoplasmic reticulum]

11234. KLMA_50327_OG_EROG_Pmt2p_Pmt5p_Pmt1p_Pmt6p_Pmt4p_Pmt3p_complex ER O-glycosylation
   dolichyl D-mannosyl phosphate [endoplasmic reticulum] + KLMA_50327 [endoplasmic reticulum] => dolichyl phosphate[endoplasmic reticulum] + KLMA_50327_OG_M1 [endoplasmic reticulum]

11235. KLMA_50327_OG_M1_ERNG_NG_OSTC_complex ER N-glycosylation
   5 Glucose(3)Mannose(9)GlucoseNAc(2)-PP-dolichol [endoplasmic reticulum] + KLMA_50327_OG_M1 [endoplasmic reticulum] => 5 dolichyl phosphate[endoplasmic reticulum] + KLMA_50327_OG_M1_G3M9 [endoplasmic reticulum]

11236. KLMA_50327_export sp to cytosol
   KLMA_50327_sp [endoplasmic reticulum] => KLMA 50327 sp [cytoplasm]

11237. KLMA_50327_OG_M1_M9_Survaliancecplx formation of misfoled protein_Yos9p_Hrd1p_Hrd3p
   8 Ubiquitin for Transfer [cytoplasm] + KLMA_50327_OG_M1_M9_misf_G5 [endoplasmic reticulum] => 8 Ubiquitin [cytoplasm] + KLMA 50327 OG M1 M9 misf G6 [cytoplasm]

11238. KLMA 50327 OG M1 M9 ERAD sec Dsk2p Rad23p Png1p Uba1p complex
   KLMA 50327 OG M1 M9 misf G6 [cytoplasm] => 10 N-acetyl-alpha-D-glucosamine 1-phosphate [cytoplasm] + 36 D-mannose [endoplasmic reticulum] + KLMA 50327 misfolding [cytoplasm]

11239. KLMA 50327 OG M1 M8 GNG G4 GOG G2 mature LDSV Arf1p Sec3p Sec5p Sec6p Sec8p Sec10p Sec15p Exo70p Exo84p Sec4p Chc1p Clc1p
   H2O [cytoplasm] + GTP [cytoplasm] + KLMA 50327 OG M1 M8 GNG G4 GOG G2 mature[Golgi] [Golgi] => H+ [cytoplasm] + phosphate [cytoplasm] + GDP [cytoplasm] + KLMA_50327_folding [cell envelope]

11240. r_1415_12_fwd_complex_formation
   KLMA_50327_folding [cell envelope] => r 1415 12 fwd complex [cytoplasm]

11241. r_1415_12_rvs_complex_formation
   KLMA_50327_folding [cell envelope] => r 1415 12 rvs complex [cytoplasm]

11242. r_1435_12_fwd_complex_formation
   KLMA_50327_folding [cell envelope] => r 1435 12 fwd complex [cytoplasm]

11243. r_1435_12_rvs_complex_formation
   KLMA_50327_folding [cell envelope] => r 1435 12 rvs complex [cytoplasm]

11244. r_1436_12_fwd_complex_formation
   KLMA_50327_folding [cell envelope] => r 1436 12 fwd complex [cytoplasm]

11245. r_1436_12_rvs_complex_formation
   KLMA_50327_folding [cell envelope] => r 1436 12 rvs complex [cytoplasm]

11246. r_1441_12_fwd_complex_formation
   KLMA_50327_folding [cell envelope] => r 1441 12 fwd complex [cytoplasm]

11247. r_1441_12_rvs_complex_formation
   KLMA_50327_folding [cell envelope] => r 1441 12 rvs complex [cytoplasm]

11248. r_1459_12_fwd_complex_formation
   KLMA_50327_folding [cell envelope] => r 1459 12 fwd complex [cytoplasm]

11249. r_1459_12_rvs_complex_formation
   KLMA_50327_folding [cell envelope] => r 1459 12 rvs complex [cytoplasm]

11250. r_1471_12_fwd_complex_formation
   KLMA_50327_folding [cell envelope] => r 1471 12 fwd complex [cytoplasm]

11251. r_1471_12_rvs_complex_formation
   KLMA_50327_folding [cell envelope] => r 1471 12 rvs complex [cytoplasm]

11252. r_1472_12_fwd_complex_formation
   KLMA_50327_folding [cell envelope] => r 1472 12 fwd complex [cytoplasm]

11253. r_1472_12_rvs_complex_formation
   KLMA_50327_folding [cell envelope] => r 1472 12 rvs complex [cytoplasm]

11254. r_1479_12_fwd_complex_formation
   KLMA_50327_folding [cell envelope] => r 1479 12 fwd complex [cytoplasm]

11255. r_1479_12_rvs_complex_formation
   KLMA_50327_folding [cell envelope] => r 1479 12 rvs complex [cytoplasm]

11256. r_1489_12_complex_formation
   KLMA_50327_folding [cell envelope] => r 1489 12 complex [cytoplasm]

11257. r_1490_14_fwd_complex_formation
   KLMA_50327_folding [cell envelope] => r 1490 14 fwd complex [cytoplasm]

11258. r_1490_14_rvs_complex_formation
   KLMA_50327_folding [cell envelope] => r 1490 14 rvs complex [cytoplasm]

11259. r_1492_7_fwd_complex_formation
   KLMA_50327_folding [cell envelope] => r 1492 7 fwd complex [cytoplasm]

11260. r_1492_7_rvs_complex_formation
   KLMA_50327_folding [cell envelope] => r 1492 7 rvs complex [cytoplasm]

11261. r_1493_12_fwd_complex_formation
   KLMA_50327_folding [cell envelope] => r 1493 12 fwd complex [cytoplasm]

11262. r_1493_12_rvs_complex_formation
   KLMA_50327_folding [cell envelope] => r 1493 12 rvs complex [cytoplasm]

11263. r_1494_12_fwd_complex_formation
   KLMA_50327_folding [cell envelope] => r 1494 12 fwd complex [cytoplasm]

11264. r_1494_12_rvs_complex_formation
   KLMA_50327_folding [cell envelope] => r 1494 12 rvs complex [cytoplasm]

11265. KLMA_50332_Post_translation_PSTA_sec_BIP_NEFS_complex
   15 ATP [cytoplasm] + 15 H2O [cytoplasm] + KLMA 50332 translocate 3 [cytoplasm] => 15 H+ [cytoplasm] + 15 ADP [cytoplasm] + 15 phosphate [cytoplasm] + KLMA_50332 [endoplasmic reticulum]

11266. KLMA_50332_Survaliancecplx formation of misfoled protein_Yos9p_Hrd1p_Hrd3p
   8 Ubiquitin for Transfer [cytoplasm] + KLMA_50332_misf_G5 [endoplasmic reticulum] => 8 Ubiquitin [cytoplasm] + KLMA 50332 misf G6 [cytoplasm]

11267. KLMA 50332 mature LDSV Arf1p Sec3p Sec5p Sec6p Sec8p Sec10p Sec15p Exo70p Exo84p Sec4p Chc1p Clc1p
   H2O [cytoplasm] + GTP [cytoplasm] + KLMA 50332 mature[Golgi] [Golgi] => H+ [cytoplasm] + phosphate [cytoplasm] + GDP [cytoplasm] + KLMA_50332_folding [cell envelope]

11268. r_1310_8_fwd_complex_formation
   KLMA_50332_folding [cell envelope] => r 1310 8 fwd complex [cytoplasm]

11269. r_1310_8_rvs_complex_formation
   KLMA_50332_folding [cell envelope] => r 1310 8 rvs complex [cytoplasm]

11270. r_1360_8_fwd_complex_formation
   KLMA_50332_folding [cell envelope] => r 1360 8 fwd complex [cytoplasm]

11271. r_1360_8_rvs_complex_formation
   KLMA_50332_folding [cell envelope] => r 1360 8 rvs complex [cytoplasm]

11272. r_1478_20_fwd_complex_formation
   KLMA_50332_folding [cell envelope] => r 1478 20 fwd complex [cytoplasm]

11273. r_1478_20_rvs_complex_formation
   KLMA_50332_folding [cell envelope] => r 1478 20 rvs complex [cytoplasm]

11274. Importing KLMA_50333 into m
   KLMA 50333 peptide [cytoplasm] => KLMA 50333 peptide [mitochondrion]

11275. export KLMA_50333 subunit from m
   KLMA 50333 subunit [mitochondrion] => KLMA 50333 subunit [cytoplasm]

11276. KLMA_50360_Post_translation_PSTA_sec_BIP_NEFS_complex
   14 ATP [cytoplasm] + 14 H2O [cytoplasm] + KLMA 50360 translocate 3 [cytoplasm] => 14 H+ [cytoplasm] + 14 ADP [cytoplasm] + 14 phosphate [cytoplasm] + KLMA_50360 [endoplasmic reticulum]

11277. KLMA_50360_Survaliancecplx formation of misfoled protein_Yos9p_Hrd1p_Hrd3p
   8 Ubiquitin for Transfer [cytoplasm] + KLMA_50360_misf_G5 [endoplasmic reticulum] => 8 Ubiquitin [cytoplasm] + KLMA 50360 misf G6 [cytoplasm]

11278. KLMA 50360 mature LDSV Arf1p Sec3p Sec5p Sec6p Sec8p Sec10p Sec15p Exo70p Exo84p Sec4p Chc1p Clc1p
   H2O [cytoplasm] + GTP [cytoplasm] + KLMA 50360 mature[Golgi] [Golgi] => H+ [cytoplasm] + phosphate [cytoplasm] + GDP [cytoplasm] + KLMA_50360_folding [cell envelope]

11279. r_1321_8_fwd_complex_formation
   KLMA_50360_folding [cell envelope] => r 1321 8 fwd complex [cytoplasm]

11280. r_1321_8_rvs_complex_formation
   KLMA_50360_folding [cell envelope] => r 1321 8 rvs complex [cytoplasm]

11281. r_1323_8_fwd_complex_formation
   KLMA_50360_folding [cell envelope] => r 1323 8 fwd complex [cytoplasm]

11282. r_1323_8_rvs_complex_formation
   KLMA_50360_folding [cell envelope] => r 1323 8 rvs complex [cytoplasm]

11283. r_1324_8_fwd_complex_formation
   KLMA_50360_folding [cell envelope] => r 1324 8 fwd complex [cytoplasm]

11284. r_1324_8_rvs_complex_formation
   KLMA_50360_folding [cell envelope] => r 1324 8 rvs complex [cytoplasm]

11285. r_1326_7_fwd_complex_formation
   KLMA_50360_folding [cell envelope] => r 1326 7 fwd complex [cytoplasm]

11286. r_1326_7_rvs_complex_formation
   KLMA_50360_folding [cell envelope] => r 1326 7 rvs complex [cytoplasm]

11287. r_1331_8_fwd_complex_formation
   KLMA_50360_folding [cell envelope] => r 1331 8 fwd complex [cytoplasm]

11288. r_1331_8_rvs_complex_formation
   KLMA_50360_folding [cell envelope] => r 1331 8 rvs complex [cytoplasm]

11289. r_1334_8_fwd_complex_formation
   KLMA_50360_folding [cell envelope] => r 1334 8 fwd complex [cytoplasm]

11290. r_1334_8_rvs_complex_formation
   KLMA_50360_folding [cell envelope] => r 1334 8 rvs complex [cytoplasm]

11291. r_1335_8_fwd_complex_formation
   KLMA_50360_folding [cell envelope] => r 1335 8 fwd complex [cytoplasm]

11292. r_1335_8_rvs_complex_formation
   KLMA_50360_folding [cell envelope] => r 1335 8 rvs complex [cytoplasm]

11293. r_1336_8_fwd_complex_formation
   KLMA_50360_folding [cell envelope] => r 1336 8 fwd complex [cytoplasm]

11294. r_1336_8_rvs_complex_formation
   KLMA_50360_folding [cell envelope] => r 1336 8 rvs complex [cytoplasm]

11295. r_1337_8_fwd_complex_formation
   KLMA_50360_folding [cell envelope] => r 1337 8 fwd complex [cytoplasm]

11296. r_1337_8_rvs_complex_formation
   KLMA_50360_folding [cell envelope] => r 1337 8 rvs complex [cytoplasm]

11297. r_1338_8_fwd_complex_formation
   KLMA_50360_folding [cell envelope] => r 1338 8 fwd complex [cytoplasm]

11298. r_1338_8_rvs_complex_formation
   KLMA_50360_folding [cell envelope] => r 1338 8 rvs complex [cytoplasm]

11299. r_1339_8_fwd_complex_formation
   KLMA_50360_folding [cell envelope] => r 1339 8 fwd complex [cytoplasm]

11300. r_1339_8_rvs_complex_formation
   KLMA_50360_folding [cell envelope] => r 1339 8 rvs complex [cytoplasm]

11301. r_1343_8_fwd_complex_formation
   KLMA_50360_folding [cell envelope] => r 1343 8 fwd complex [cytoplasm]

11302. r_1343_8_rvs_complex_formation
   KLMA_50360_folding [cell envelope] => r 1343 8 rvs complex [cytoplasm]

11303. r_1344_8_fwd_complex_formation
   KLMA_50360_folding [cell envelope] => r 1344 8 fwd complex [cytoplasm]

11304. r_1344_8_rvs_complex_formation
   KLMA_50360_folding [cell envelope] => r 1344 8 rvs complex [cytoplasm]

11305. r_1350_8_fwd_complex_formation
   KLMA_50360_folding [cell envelope] => r 1350 8 fwd complex [cytoplasm]

11306. r_1350_8_rvs_complex_formation
   KLMA_50360_folding [cell envelope] => r 1350 8 rvs complex [cytoplasm]

11307. r_1355_8_fwd_complex_formation
   KLMA_50360_folding [cell envelope] => r 1355 8 fwd complex [cytoplasm]

11308. r_1355_8_rvs_complex_formation
   KLMA_50360_folding [cell envelope] => r 1355 8 rvs complex [cytoplasm]

11309. r_1380_8_fwd_complex_formation
   KLMA_50360_folding [cell envelope] => r 1380 8 fwd complex [cytoplasm]

11310. r_1380_8_rvs_complex_formation
   KLMA_50360_folding [cell envelope] => r 1380 8 rvs complex [cytoplasm]

11311. r_1381_8_fwd_complex_formation
   KLMA_50360_folding [cell envelope] => r 1381 8 fwd complex [cytoplasm]

11312. r_1381_8_rvs_complex_formation
   KLMA_50360_folding [cell envelope] => r 1381 8 rvs complex [cytoplasm]

11313. r_1382_9_fwd_complex_formation
   KLMA_50360_folding [cell envelope] => r 1382 9 fwd complex [cytoplasm]

11314. r_1382_9_rvs_complex_formation
   KLMA_50360_folding [cell envelope] => r 1382 9 rvs complex [cytoplasm]

11315. r_1383_3_fwd_complex_formation
   KLMA_50360_folding [cell envelope] => r 1383 3 fwd complex [cytoplasm]

11316. r_1383_3_rvs_complex_formation
   KLMA_50360_folding [cell envelope] => r 1383 3 rvs complex [cytoplasm]

11317. r_1390_8_fwd_complex_formation
   KLMA_50360_folding [cell envelope] => r 1390 8 fwd complex [cytoplasm]

11318. r_1390_8_rvs_complex_formation
   KLMA_50360_folding [cell envelope] => r 1390 8 rvs complex [cytoplasm]

11319. r_1392_8_fwd_complex_formation
   KLMA_50360_folding [cell envelope] => r 1392 8 fwd complex [cytoplasm]

11320. r_1392_8_rvs_complex_formation
   KLMA_50360_folding [cell envelope] => r 1392 8 rvs complex [cytoplasm]

11321. r_1395_7_fwd_complex_formation
   KLMA_50360_folding [cell envelope] => r 1395 7 fwd complex [cytoplasm]

11322. r_1395_7_rvs_complex_formation
   KLMA_50360_folding [cell envelope] => r 1395 7 rvs complex [cytoplasm]

11323. r_1398_8_fwd_complex_formation
   KLMA_50360_folding [cell envelope] => r 1398 8 fwd complex [cytoplasm]

11324. r_1398_8_rvs_complex_formation
   KLMA_50360_folding [cell envelope] => r 1398 8 rvs complex [cytoplasm]

11325. r_1426_7_fwd_complex_formation
   KLMA_50360_folding [cell envelope] => r 1426 7 fwd complex [cytoplasm]

11326. r_1426_7_rvs_complex_formation
   KLMA_50360_folding [cell envelope] => r 1426 7 rvs complex [cytoplasm]

11327. r_1434_7_fwd_complex_formation
   KLMA_50360_folding [cell envelope] => r 1434 7 fwd complex [cytoplasm]

11328. r_1434_7_rvs_complex_formation
   KLMA_50360_folding [cell envelope] => r 1434 7 rvs complex [cytoplasm]

11329. KLMA_50361_Post_translation_PSTA_sec_BIP_NEFS_complex
   14 ATP [cytoplasm] + 14 H2O [cytoplasm] + KLMA 50361 translocate 3 [cytoplasm] => 14 H+ [cytoplasm] + 14 ADP [cytoplasm] + 14 phosphate [cytoplasm] + KLMA_50361 [endoplasmic reticulum]

11330. KLMA_50361_Survaliancecplx formation of misfoled protein_Yos9p_Hrd1p_Hrd3p
   8 Ubiquitin for Transfer [cytoplasm] + KLMA_50361_misf_G5 [endoplasmic reticulum] => 8 Ubiquitin [cytoplasm] + KLMA 50361 misf G6 [cytoplasm]

11331. KLMA 50361 mature LDSV Arf1p Sec3p Sec5p Sec6p Sec8p Sec10p Sec15p Exo70p Exo84p Sec4p Chc1p Clc1p
   H2O [cytoplasm] + GTP [cytoplasm] + KLMA 50361 mature[Golgi] [Golgi] => H+ [cytoplasm] + phosphate [cytoplasm] + GDP [cytoplasm] + KLMA_50361_folding [cell envelope]

11332. r_1321_9_fwd_complex_formation
   KLMA_50361_folding [cell envelope] => r 1321 9 fwd complex [cytoplasm]

11333. r_1321_9_rvs_complex_formation
   KLMA_50361_folding [cell envelope] => r 1321 9 rvs complex [cytoplasm]

11334. r_1323_9_fwd_complex_formation
   KLMA_50361_folding [cell envelope] => r 1323 9 fwd complex [cytoplasm]

11335. r_1323_9_rvs_complex_formation
   KLMA_50361_folding [cell envelope] => r 1323 9 rvs complex [cytoplasm]

11336. r_1324_9_fwd_complex_formation
   KLMA_50361_folding [cell envelope] => r 1324 9 fwd complex [cytoplasm]

11337. r_1324_9_rvs_complex_formation
   KLMA_50361_folding [cell envelope] => r 1324 9 rvs complex [cytoplasm]

11338. r_1326_8_fwd_complex_formation
   KLMA_50361_folding [cell envelope] => r 1326 8 fwd complex [cytoplasm]

11339. r_1326_8_rvs_complex_formation
   KLMA_50361_folding [cell envelope] => r 1326 8 rvs complex [cytoplasm]

11340. r_1331_9_fwd_complex_formation
   KLMA_50361_folding [cell envelope] => r 1331 9 fwd complex [cytoplasm]

11341. r_1331_9_rvs_complex_formation
   KLMA_50361_folding [cell envelope] => r 1331 9 rvs complex [cytoplasm]

11342. r_1334_9_fwd_complex_formation
   KLMA_50361_folding [cell envelope] => r 1334 9 fwd complex [cytoplasm]

11343. r_1334_9_rvs_complex_formation
   KLMA_50361_folding [cell envelope] => r 1334 9 rvs complex [cytoplasm]

11344. r_1335_9_fwd_complex_formation
   KLMA_50361_folding [cell envelope] => r 1335 9 fwd complex [cytoplasm]

11345. r_1335_9_rvs_complex_formation
   KLMA_50361_folding [cell envelope] => r 1335 9 rvs complex [cytoplasm]

11346. r_1336_9_fwd_complex_formation
   KLMA_50361_folding [cell envelope] => r 1336 9 fwd complex [cytoplasm]

11347. r_1336_9_rvs_complex_formation
   KLMA_50361_folding [cell envelope] => r 1336 9 rvs complex [cytoplasm]

11348. r_1337_9_fwd_complex_formation
   KLMA_50361_folding [cell envelope] => r 1337 9 fwd complex [cytoplasm]

11349. r_1337_9_rvs_complex_formation
   KLMA_50361_folding [cell envelope] => r 1337 9 rvs complex [cytoplasm]

11350. r_1338_9_fwd_complex_formation
   KLMA_50361_folding [cell envelope] => r 1338 9 fwd complex [cytoplasm]

11351. r_1338_9_rvs_complex_formation
   KLMA_50361_folding [cell envelope] => r 1338 9 rvs complex [cytoplasm]

11352. r_1339_9_fwd_complex_formation
   KLMA_50361_folding [cell envelope] => r 1339 9 fwd complex [cytoplasm]

11353. r_1339_9_rvs_complex_formation
   KLMA_50361_folding [cell envelope] => r 1339 9 rvs complex [cytoplasm]

11354. r_1343_9_fwd_complex_formation
   KLMA_50361_folding [cell envelope] => r 1343 9 fwd complex [cytoplasm]

11355. r_1343_9_rvs_complex_formation
   KLMA_50361_folding [cell envelope] => r 1343 9 rvs complex [cytoplasm]

11356. r_1344_9_fwd_complex_formation
   KLMA_50361_folding [cell envelope] => r 1344 9 fwd complex [cytoplasm]

11357. r_1344_9_rvs_complex_formation
   KLMA_50361_folding [cell envelope] => r 1344 9 rvs complex [cytoplasm]

11358. r_1350_9_fwd_complex_formation
   KLMA_50361_folding [cell envelope] => r 1350 9 fwd complex [cytoplasm]

11359. r_1350_9_rvs_complex_formation
   KLMA_50361_folding [cell envelope] => r 1350 9 rvs complex [cytoplasm]

11360. r_1355_9_fwd_complex_formation
   KLMA_50361_folding [cell envelope] => r 1355 9 fwd complex [cytoplasm]

11361. r_1355_9_rvs_complex_formation
   KLMA_50361_folding [cell envelope] => r 1355 9 rvs complex [cytoplasm]

11362. r_1380_9_fwd_complex_formation
   KLMA_50361_folding [cell envelope] => r 1380 9 fwd complex [cytoplasm]

11363. r_1380_9_rvs_complex_formation
   KLMA_50361_folding [cell envelope] => r 1380 9 rvs complex [cytoplasm]

11364. r_1381_9_fwd_complex_formation
   KLMA_50361_folding [cell envelope] => r 1381 9 fwd complex [cytoplasm]

11365. r_1381_9_rvs_complex_formation
   KLMA_50361_folding [cell envelope] => r 1381 9 rvs complex [cytoplasm]

11366. r_1382_10_fwd_complex_formation
   KLMA_50361_folding [cell envelope] => r 1382 10 fwd complex [cytoplasm]

11367. r_1382_10_rvs_complex_formation
   KLMA_50361_folding [cell envelope] => r 1382 10 rvs complex [cytoplasm]

11368. r_1383_4_fwd_complex_formation
   KLMA_50361_folding [cell envelope] => r 1383 4 fwd complex [cytoplasm]

11369. r_1383_4_rvs_complex_formation
   KLMA_50361_folding [cell envelope] => r 1383 4 rvs complex [cytoplasm]

11370. r_1390_9_fwd_complex_formation
   KLMA_50361_folding [cell envelope] => r 1390 9 fwd complex [cytoplasm]

11371. r_1390_9_rvs_complex_formation
   KLMA_50361_folding [cell envelope] => r 1390 9 rvs complex [cytoplasm]

11372. r_1392_9_fwd_complex_formation
   KLMA_50361_folding [cell envelope] => r 1392 9 fwd complex [cytoplasm]

11373. r_1392_9_rvs_complex_formation
   KLMA_50361_folding [cell envelope] => r 1392 9 rvs complex [cytoplasm]

11374. r_1395_8_fwd_complex_formation
   KLMA_50361_folding [cell envelope] => r 1395 8 fwd complex [cytoplasm]

11375. r_1395_8_rvs_complex_formation
   KLMA_50361_folding [cell envelope] => r 1395 8 rvs complex [cytoplasm]

11376. r_1398_9_fwd_complex_formation
   KLMA_50361_folding [cell envelope] => r 1398 9 fwd complex [cytoplasm]

11377. r_1398_9_rvs_complex_formation
   KLMA_50361_folding [cell envelope] => r 1398 9 rvs complex [cytoplasm]

11378. r_1426_8_fwd_complex_formation
   KLMA_50361_folding [cell envelope] => r 1426 8 fwd complex [cytoplasm]

11379. r_1426_8_rvs_complex_formation
   KLMA_50361_folding [cell envelope] => r 1426 8 rvs complex [cytoplasm]

11380. r_1434_8_fwd_complex_formation
   KLMA_50361_folding [cell envelope] => r 1434 8 fwd complex [cytoplasm]

11381. r_1434_8_rvs_complex_formation
   KLMA_50361_folding [cell envelope] => r 1434 8 rvs complex [cytoplasm]

11382. KLMA_50362 Signal peptidase
   H2O [cytoplasm] + KLMA 50362 translocate 3 [cytoplasm] => KLMA_50362 [endoplasmic reticulum] + KLMA_50362_sp [endoplasmic reticulum]

11383. KLMA_50362_export sp to cytosol
   KLMA_50362_sp [endoplasmic reticulum] => KLMA 50362 sp [cytoplasm]

11384. KLMA_50362_Survaliancecplx formation of misfoled protein_Yos9p_Hrd1p_Hrd3p
   8 Ubiquitin for Transfer [cytoplasm] + KLMA_50362_misf_G5 [endoplasmic reticulum] => 8 Ubiquitin [cytoplasm] + KLMA 50362 misf G6 [cytoplasm]

11385. KLMA 50362 mature LDSV Arf1p Sec3p Sec5p Sec6p Sec8p Sec10p Sec15p Exo70p Exo84p Sec4p Chc1p Clc1p
   H2O [cytoplasm] + GTP [cytoplasm] + KLMA 50362 mature[Golgi] [Golgi] => H+ [cytoplasm] + phosphate [cytoplasm] + GDP [cytoplasm] + KLMA_50362_folding [cell envelope]

11386. r_1321_10_fwd_complex_formation
   KLMA_50362_folding [cell envelope] => r 1321 10 fwd complex [cytoplasm]

11387. r_1321_10_rvs_complex_formation
   KLMA_50362_folding [cell envelope] => r 1321 10 rvs complex [cytoplasm]

11388. r_1323_10_fwd_complex_formation
   KLMA_50362_folding [cell envelope] => r 1323 10 fwd complex [cytoplasm]

11389. r_1323_10_rvs_complex_formation
   KLMA_50362_folding [cell envelope] => r 1323 10 rvs complex [cytoplasm]

11390. r_1324_10_fwd_complex_formation
   KLMA_50362_folding [cell envelope] => r 1324 10 fwd complex [cytoplasm]

11391. r_1324_10_rvs_complex_formation
   KLMA_50362_folding [cell envelope] => r 1324 10 rvs complex [cytoplasm]

11392. r_1326_9_fwd_complex_formation
   KLMA_50362_folding [cell envelope] => r 1326 9 fwd complex [cytoplasm]

11393. r_1326_9_rvs_complex_formation
   KLMA_50362_folding [cell envelope] => r 1326 9 rvs complex [cytoplasm]

11394. r_1331_10_fwd_complex_formation
   KLMA_50362_folding [cell envelope] => r 1331 10 fwd complex [cytoplasm]

11395. r_1331_10_rvs_complex_formation
   KLMA_50362_folding [cell envelope] => r 1331 10 rvs complex [cytoplasm]

11396. r_1334_10_fwd_complex_formation
   KLMA_50362_folding [cell envelope] => r 1334 10 fwd complex [cytoplasm]

11397. r_1334_10_rvs_complex_formation
   KLMA_50362_folding [cell envelope] => r 1334 10 rvs complex [cytoplasm]

11398. r_1335_10_fwd_complex_formation
   KLMA_50362_folding [cell envelope] => r 1335 10 fwd complex [cytoplasm]

11399. r_1335_10_rvs_complex_formation
   KLMA_50362_folding [cell envelope] => r 1335 10 rvs complex [cytoplasm]

11400. r_1336_10_fwd_complex_formation
   KLMA_50362_folding [cell envelope] => r 1336 10 fwd complex [cytoplasm]

11401. r_1336_10_rvs_complex_formation
   KLMA_50362_folding [cell envelope] => r 1336 10 rvs complex [cytoplasm]

11402. r_1337_10_fwd_complex_formation
   KLMA_50362_folding [cell envelope] => r 1337 10 fwd complex [cytoplasm]

11403. r_1337_10_rvs_complex_formation
   KLMA_50362_folding [cell envelope] => r 1337 10 rvs complex [cytoplasm]

11404. r_1338_10_fwd_complex_formation
   KLMA_50362_folding [cell envelope] => r 1338 10 fwd complex [cytoplasm]

11405. r_1338_10_rvs_complex_formation
   KLMA_50362_folding [cell envelope] => r 1338 10 rvs complex [cytoplasm]

11406. r_1339_10_fwd_complex_formation
   KLMA_50362_folding [cell envelope] => r 1339 10 fwd complex [cytoplasm]

11407. r_1339_10_rvs_complex_formation
   KLMA_50362_folding [cell envelope] => r 1339 10 rvs complex [cytoplasm]

11408. r_1343_10_fwd_complex_formation
   KLMA_50362_folding [cell envelope] => r 1343 10 fwd complex [cytoplasm]

11409. r_1343_10_rvs_complex_formation
   KLMA_50362_folding [cell envelope] => r 1343 10 rvs complex [cytoplasm]

11410. r_1344_10_fwd_complex_formation
   KLMA_50362_folding [cell envelope] => r 1344 10 fwd complex [cytoplasm]

11411. r_1344_10_rvs_complex_formation
   KLMA_50362_folding [cell envelope] => r 1344 10 rvs complex [cytoplasm]

11412. r_1350_10_fwd_complex_formation
   KLMA_50362_folding [cell envelope] => r 1350 10 fwd complex [cytoplasm]

11413. r_1350_10_rvs_complex_formation
   KLMA_50362_folding [cell envelope] => r 1350 10 rvs complex [cytoplasm]

11414. r_1355_10_fwd_complex_formation
   KLMA_50362_folding [cell envelope] => r 1355 10 fwd complex [cytoplasm]

11415. r_1355_10_rvs_complex_formation
   KLMA_50362_folding [cell envelope] => r 1355 10 rvs complex [cytoplasm]

11416. r_1380_10_fwd_complex_formation
   KLMA_50362_folding [cell envelope] => r 1380 10 fwd complex [cytoplasm]

11417. r_1380_10_rvs_complex_formation
   KLMA_50362_folding [cell envelope] => r 1380 10 rvs complex [cytoplasm]

11418. r_1381_10_fwd_complex_formation
   KLMA_50362_folding [cell envelope] => r 1381 10 fwd complex [cytoplasm]

11419. r_1381_10_rvs_complex_formation
   KLMA_50362_folding [cell envelope] => r 1381 10 rvs complex [cytoplasm]

11420. r_1382_11_fwd_complex_formation
   KLMA_50362_folding [cell envelope] => r 1382 11 fwd complex [cytoplasm]

11421. r_1382_11_rvs_complex_formation
   KLMA_50362_folding [cell envelope] => r 1382 11 rvs complex [cytoplasm]

11422. r_1383_5_fwd_complex_formation
   KLMA_50362_folding [cell envelope] => r 1383 5 fwd complex [cytoplasm]

11423. r_1383_5_rvs_complex_formation
   KLMA_50362_folding [cell envelope] => r 1383 5 rvs complex [cytoplasm]

11424. r_1390_10_fwd_complex_formation
   KLMA_50362_folding [cell envelope] => r 1390 10 fwd complex [cytoplasm]

11425. r_1390_10_rvs_complex_formation
   KLMA_50362_folding [cell envelope] => r 1390 10 rvs complex [cytoplasm]

11426. r_1392_10_fwd_complex_formation
   KLMA_50362_folding [cell envelope] => r 1392 10 fwd complex [cytoplasm]

11427. r_1392_10_rvs_complex_formation
   KLMA_50362_folding [cell envelope] => r 1392 10 rvs complex [cytoplasm]

11428. r_1395_9_fwd_complex_formation
   KLMA_50362_folding [cell envelope] => r 1395 9 fwd complex [cytoplasm]

11429. r_1395_9_rvs_complex_formation
   KLMA_50362_folding [cell envelope] => r 1395 9 rvs complex [cytoplasm]

11430. r_1398_10_fwd_complex_formation
   KLMA_50362_folding [cell envelope] => r 1398 10 fwd complex [cytoplasm]

11431. r_1398_10_rvs_complex_formation
   KLMA_50362_folding [cell envelope] => r 1398 10 rvs complex [cytoplasm]

11432. r_1426_9_fwd_complex_formation
   KLMA_50362_folding [cell envelope] => r 1426 9 fwd complex [cytoplasm]

11433. r_1426_9_rvs_complex_formation
   KLMA_50362_folding [cell envelope] => r 1426 9 rvs complex [cytoplasm]

11434. r_1434_9_fwd_complex_formation
   KLMA_50362_folding [cell envelope] => r 1434 9 fwd complex [cytoplasm]

11435. r_1434_9_rvs_complex_formation
   KLMA_50362_folding [cell envelope] => r 1434 9 rvs complex [cytoplasm]

11436. KLMA_50363_Post_translation_PSTA_sec_BIP_NEFS_complex
   14 ATP [cytoplasm] + 14 H2O [cytoplasm] + KLMA 50363 translocate 3 [cytoplasm] => 14 H+ [cytoplasm] + 14 ADP [cytoplasm] + 14 phosphate [cytoplasm] + KLMA_50363 [endoplasmic reticulum]

11437. KLMA_50363_Survaliancecplx formation of misfoled protein_Yos9p_Hrd1p_Hrd3p
   8 Ubiquitin for Transfer [cytoplasm] + KLMA_50363_misf_G5 [endoplasmic reticulum] => 8 Ubiquitin [cytoplasm] + KLMA 50363 misf G6 [cytoplasm]

11438. KLMA 50363 mature LDSV Arf1p Sec3p Sec5p Sec6p Sec8p Sec10p Sec15p Exo70p Exo84p Sec4p Chc1p Clc1p
   H2O [cytoplasm] + GTP [cytoplasm] + KLMA 50363 mature[Golgi] [Golgi] => H+ [cytoplasm] + phosphate [cytoplasm] + GDP [cytoplasm] + KLMA_50363_folding [cell envelope]

11439. r_1321_19_fwd_complex_formation
   KLMA_50363_folding [cell envelope] => r 1321 19 fwd complex [cytoplasm]

11440. r_1321_19_rvs_complex_formation
   KLMA_50363_folding [cell envelope] => r 1321 19 rvs complex [cytoplasm]

11441. r_1323_19_fwd_complex_formation
   KLMA_50363_folding [cell envelope] => r 1323 19 fwd complex [cytoplasm]

11442. r_1323_19_rvs_complex_formation
   KLMA_50363_folding [cell envelope] => r 1323 19 rvs complex [cytoplasm]

11443. r_1324_19_fwd_complex_formation
   KLMA_50363_folding [cell envelope] => r 1324 19 fwd complex [cytoplasm]

11444. r_1324_19_rvs_complex_formation
   KLMA_50363_folding [cell envelope] => r 1324 19 rvs complex [cytoplasm]

11445. r_1326_12_fwd_complex_formation
   KLMA_50363_folding [cell envelope] => r 1326 12 fwd complex [cytoplasm]

11446. r_1326_12_rvs_complex_formation
   KLMA_50363_folding [cell envelope] => r 1326 12 rvs complex [cytoplasm]

11447. r_1331_19_fwd_complex_formation
   KLMA_50363_folding [cell envelope] => r 1331 19 fwd complex [cytoplasm]

11448. r_1331_19_rvs_complex_formation
   KLMA_50363_folding [cell envelope] => r 1331 19 rvs complex [cytoplasm]

11449. r_1334_19_fwd_complex_formation
   KLMA_50363_folding [cell envelope] => r 1334 19 fwd complex [cytoplasm]

11450. r_1334_19_rvs_complex_formation
   KLMA_50363_folding [cell envelope] => r 1334 19 rvs complex [cytoplasm]

11451. r_1335_19_fwd_complex_formation
   KLMA_50363_folding [cell envelope] => r 1335 19 fwd complex [cytoplasm]

11452. r_1335_19_rvs_complex_formation
   KLMA_50363_folding [cell envelope] => r 1335 19 rvs complex [cytoplasm]

11453. r_1336_19_fwd_complex_formation
   KLMA_50363_folding [cell envelope] => r 1336 19 fwd complex [cytoplasm]

11454. r_1336_19_rvs_complex_formation
   KLMA_50363_folding [cell envelope] => r 1336 19 rvs complex [cytoplasm]

11455. r_1337_19_fwd_complex_formation
   KLMA_50363_folding [cell envelope] => r 1337 19 fwd complex [cytoplasm]

11456. r_1337_19_rvs_complex_formation
   KLMA_50363_folding [cell envelope] => r 1337 19 rvs complex [cytoplasm]

11457. r_1338_19_fwd_complex_formation
   KLMA_50363_folding [cell envelope] => r 1338 19 fwd complex [cytoplasm]

11458. r_1338_19_rvs_complex_formation
   KLMA_50363_folding [cell envelope] => r 1338 19 rvs complex [cytoplasm]

11459. r_1339_19_fwd_complex_formation
   KLMA_50363_folding [cell envelope] => r 1339 19 fwd complex [cytoplasm]

11460. r_1339_19_rvs_complex_formation
   KLMA_50363_folding [cell envelope] => r 1339 19 rvs complex [cytoplasm]

11461. r_1343_19_fwd_complex_formation
   KLMA_50363_folding [cell envelope] => r 1343 19 fwd complex [cytoplasm]

11462. r_1343_19_rvs_complex_formation
   KLMA_50363_folding [cell envelope] => r 1343 19 rvs complex [cytoplasm]

11463. r_1344_19_fwd_complex_formation
   KLMA_50363_folding [cell envelope] => r 1344 19 fwd complex [cytoplasm]

11464. r_1344_19_rvs_complex_formation
   KLMA_50363_folding [cell envelope] => r 1344 19 rvs complex [cytoplasm]

11465. r_1350_19_fwd_complex_formation
   KLMA_50363_folding [cell envelope] => r 1350 19 fwd complex [cytoplasm]

11466. r_1350_19_rvs_complex_formation
   KLMA_50363_folding [cell envelope] => r 1350 19 rvs complex [cytoplasm]

11467. r_1355_19_fwd_complex_formation
   KLMA_50363_folding [cell envelope] => r 1355 19 fwd complex [cytoplasm]

11468. r_1355_19_rvs_complex_formation
   KLMA_50363_folding [cell envelope] => r 1355 19 rvs complex [cytoplasm]

11469. r_1380_17_fwd_complex_formation
   KLMA_50363_folding [cell envelope] => r 1380 17 fwd complex [cytoplasm]

11470. r_1380_17_rvs_complex_formation
   KLMA_50363_folding [cell envelope] => r 1380 17 rvs complex [cytoplasm]

11471. r_1381_17_fwd_complex_formation
   KLMA_50363_folding [cell envelope] => r 1381 17 fwd complex [cytoplasm]

11472. r_1381_17_rvs_complex_formation
   KLMA_50363_folding [cell envelope] => r 1381 17 rvs complex [cytoplasm]

11473. r_1382_20_fwd_complex_formation
   KLMA_50363_folding [cell envelope] => r 1382 20 fwd complex [cytoplasm]

11474. r_1382_20_rvs_complex_formation
   KLMA_50363_folding [cell envelope] => r 1382 20 rvs complex [cytoplasm]

11475. r_1383_8_fwd_complex_formation
   KLMA_50363_folding [cell envelope] => r 1383 8 fwd complex [cytoplasm]

11476. r_1383_8_rvs_complex_formation
   KLMA_50363_folding [cell envelope] => r 1383 8 rvs complex [cytoplasm]

11477. r_1390_19_fwd_complex_formation
   KLMA_50363_folding [cell envelope] => r 1390 19 fwd complex [cytoplasm]

11478. r_1390_19_rvs_complex_formation
   KLMA_50363_folding [cell envelope] => r 1390 19 rvs complex [cytoplasm]

11479. r_1392_13_fwd_complex_formation
   KLMA_50363_folding [cell envelope] => r 1392 13 fwd complex [cytoplasm]

11480. r_1392_13_rvs_complex_formation
   KLMA_50363_folding [cell envelope] => r 1392 13 rvs complex [cytoplasm]

11481. r_1395_12_fwd_complex_formation
   KLMA_50363_folding [cell envelope] => r 1395 12 fwd complex [cytoplasm]

11482. r_1395_12_rvs_complex_formation
   KLMA_50363_folding [cell envelope] => r 1395 12 rvs complex [cytoplasm]

11483. r_1398_19_fwd_complex_formation
   KLMA_50363_folding [cell envelope] => r 1398 19 fwd complex [cytoplasm]

11484. r_1398_19_rvs_complex_formation
   KLMA_50363_folding [cell envelope] => r 1398 19 rvs complex [cytoplasm]

11485. r_1426_12_fwd_complex_formation
   KLMA_50363_folding [cell envelope] => r 1426 12 fwd complex [cytoplasm]

11486. r_1426_12_rvs_complex_formation
   KLMA_50363_folding [cell envelope] => r 1426 12 rvs complex [cytoplasm]

11487. r_1434_12_fwd_complex_formation
   KLMA_50363_folding [cell envelope] => r 1434 12 fwd complex [cytoplasm]

11488. r_1434_12_rvs_complex_formation
   KLMA_50363_folding [cell envelope] => r 1434 12 rvs complex [cytoplasm]

11489. KLMA_50364_Post_translation_PSTA_sec_BIP_NEFS_complex
   14 ATP [cytoplasm] + 14 H2O [cytoplasm] + KLMA 50364 translocate 3 [cytoplasm] => 14 H+ [cytoplasm] + 14 ADP [cytoplasm] + 14 phosphate [cytoplasm] + KLMA_50364 [endoplasmic reticulum]

11490. KLMA_50364_Survaliancecplx formation of misfoled protein_Yos9p_Hrd1p_Hrd3p
   8 Ubiquitin for Transfer [cytoplasm] + KLMA_50364_misf_G5 [endoplasmic reticulum] => 8 Ubiquitin [cytoplasm] + KLMA 50364 misf G6 [cytoplasm]

11491. KLMA 50364 mature LDSV Arf1p Sec3p Sec5p Sec6p Sec8p Sec10p Sec15p Exo70p Exo84p Sec4p Chc1p Clc1p
   H2O [cytoplasm] + GTP [cytoplasm] + KLMA 50364 mature[Golgi] [Golgi] => H+ [cytoplasm] + phosphate [cytoplasm] + GDP [cytoplasm] + KLMA_50364_folding [cell envelope]

11492. r_1321_20_fwd_complex_formation
   KLMA_50364_folding [cell envelope] => r 1321 20 fwd complex [cytoplasm]

11493. r_1321_20_rvs_complex_formation
   KLMA_50364_folding [cell envelope] => r 1321 20 rvs complex [cytoplasm]

11494. r_1323_20_fwd_complex_formation
   KLMA_50364_folding [cell envelope] => r 1323 20 fwd complex [cytoplasm]

11495. r_1323_20_rvs_complex_formation
   KLMA_50364_folding [cell envelope] => r 1323 20 rvs complex [cytoplasm]

11496. r_1324_20_fwd_complex_formation
   KLMA_50364_folding [cell envelope] => r 1324 20 fwd complex [cytoplasm]

11497. r_1324_20_rvs_complex_formation
   KLMA_50364_folding [cell envelope] => r 1324 20 rvs complex [cytoplasm]

11498. r_1326_13_fwd_complex_formation
   KLMA_50364_folding [cell envelope] => r 1326 13 fwd complex [cytoplasm]

11499. r_1326_13_rvs_complex_formation
   KLMA_50364_folding [cell envelope] => r 1326 13 rvs complex [cytoplasm]

11500. r_1331_20_fwd_complex_formation
   KLMA_50364_folding [cell envelope] => r 1331 20 fwd complex [cytoplasm]

11501. r_1331_20_rvs_complex_formation
   KLMA_50364_folding [cell envelope] => r 1331 20 rvs complex [cytoplasm]

11502. r_1334_20_fwd_complex_formation
   KLMA_50364_folding [cell envelope] => r 1334 20 fwd complex [cytoplasm]

11503. r_1334_20_rvs_complex_formation
   KLMA_50364_folding [cell envelope] => r 1334 20 rvs complex [cytoplasm]

11504. r_1335_20_fwd_complex_formation
   KLMA_50364_folding [cell envelope] => r 1335 20 fwd complex [cytoplasm]

11505. r_1335_20_rvs_complex_formation
   KLMA_50364_folding [cell envelope] => r 1335 20 rvs complex [cytoplasm]

11506. r_1336_20_fwd_complex_formation
   KLMA_50364_folding [cell envelope] => r 1336 20 fwd complex [cytoplasm]

11507. r_1336_20_rvs_complex_formation
   KLMA_50364_folding [cell envelope] => r 1336 20 rvs complex [cytoplasm]

11508. r_1337_20_fwd_complex_formation
   KLMA_50364_folding [cell envelope] => r 1337 20 fwd complex [cytoplasm]

11509. r_1337_20_rvs_complex_formation
   KLMA_50364_folding [cell envelope] => r 1337 20 rvs complex [cytoplasm]

Subsystem: Transport